One subsystem of Vo2023 - M. maripaludis S2 constraint-based metabolic model (zoey-rw/soil_microbe_GEMs), a genome-scale metabolic model of an organism or community that the file does not name: 3 reactions and 1 gene.

1. Propinol adenylate:CoA ligase (AMP-forming), EC 6.2.1.1, 6.2.1.17
   CoA + Propionyladenylate => AMP + Propionyl-CoA  (unknownCompartment1)
   Genes: MMP0148

2. Propanoate:CoA ligase (ADP-forming), EC 6.2.1.13
   CoA + ATP + Propionate <=> Phosphate + ADP + Propionyl-CoA  (unknownCompartment1)
   Genes: MMP0148

3. Propanoate:CoA ligase (AMP-forming), EC 6.2.1.1, 6.2.1.17
   PPi + Propionyladenylate => H+ + ATP + Propionate  (unknownCompartment1)
   Genes: MMP0148

Subsystem: Protein Acetylation and Deacetylation in Bacteria